AGORA2 Lactobacillus paracasei LC2W: Vitamin B2 metabolism
Organism: Lactobacillus paracasei LC2W
5 reactions and 9 genes.
Reactions are grouped by the subsystem they have in other AGORA2 strains.

- 4 Fe2+ + 4 H+ + O2 => 4 Fe3+ + 2 H2O in the cytoplasm. Ferroxidase (EC 1.16.3.1), encoded by LC2W_RS00365.
- ATP + GTP => AMP + Guanosine 3-diphosphate 5-triphosphate + H+ in the cytoplasm. GTP diphosphokinase (EC 2.7.6.5), encoded by LC2W_RS08290 or WP_003598823.1 or LC2W_RS05005 or WP_003564145.1.
- ATP + Riboflavin => ADP + FMN + H+ in the cytoplasm. Riboflavin Kinase (EC 2.7.1.26), encoded by 999378.3.1707_17_19.peg.
- ATP + FMN + H+ => FAD + Diphosphate in the cytoplasm. FMN Adenylyltransferase (EC 2.7.7.2), encoded by 999378.3.1707_17_19.peg.
- FMN + H+ + NADH => Reduced FMN + NAD+ in the cytoplasm. FMN reductase (EC 1.5.1.29), encoded by WP_010010565.1 or WP_012491482.1 or WP_003593246.1.